One subsystem of all_models_refined (auz107/DS_Lab), a genome-scale metabolic model of Mus musculus: 44 reactions and 10 genes.

reaction | equation | compartment | EC | gene rule | PMID
Chondroitin sulfate A proteoglycan protease, lysosome (endosome) | Chondroitin sulfate A (GalNAc4S-GlcA) proteoglycan + H2O => Ser__Gly/Ala__X__Gly + Chondroitin sulfate A (GalNAc4S-GlcA), free chain | lysosome | - | - | -
Beta-N-acetylhexosaminidase A, lysosomal | Chondroitin sulfate A (GalNAc4S-GlcA), free chain + 2 H2O => N-Acetyl-D-galactosamine + Chondroitin sulfate A (GalNAc4S-GlcA), degradation product 2 + H+ + Sulfate | lysosome | - | (Hexa) or (Hexa and Hexb) | -
Beta-glucuronidase, lysosomal | Chondroitin sulfate A (GalNAc4S-GlcA), degradation product 2 + H2O => Chondroitin sulfate A (GalNAc4S-GlcA), degradation product 3 + D-Glucuronate | lysosome | - | Gusb | -
N-acetylgalactosamine-4-sulfatase, lysosomal | Chondroitin sulfate A (GalNAc4S-GlcA), degradation product 3 + H2O <=> Chondroitin sulfate A (GalNAc4S-GlcA), degradation product 4 + H+ + Sulfate | lysosome | - | (Arsb) or (Arsb) | -
Beta-N-acetylhexosaminidase, lysosomal | Chondroitin sulfate A (GalNAc4S-GlcA), degradation product 4 + H2O => N-Acetyl-D-galactosamine + Chondroitin sulfate A (GalNAc4S-GlcA), degradation product 5 | lysosome | - | (Hexa and Hexb) or (Hexa) or (Hexb) | -
Degradation of proteoglycan linkage region, lysosomal | Chondroitin sulfate A (GalNAc4S-GlcA), degradation product 5 + 4 H2O => 2 D-Galactose + D-Glucuronate + H+ + Sulfate + D-Xylose | lysosome | - | - | -
N-acetylgalactosamine-4-sulfatase, lysosomal | Chondroitin sulfate A (GalNAc4S-GlcA), free chain + H2O <=> Chondroitin sulfate A (GalNAc4S-GlcA), degradation product 1 + H+ + Sulfate | lysosome | - | (Arsb) or (Arsb) | -
Beta-N-acetylhexosaminidase, lysosomal | Chondroitin sulfate A (GalNAc4S-GlcA), degradation product 1 + H2O => N-Acetyl-D-galactosamine + Chondroitin sulfate A (GalNAc4S-GlcA), degradation product 2 | lysosome | - | (Hexa and Hexb) or (Hexa) or (Hexb) | -
N-acetylgalactosamine-4-sulfatase, lysosomal | Chondroitin sulfate B / dermatan sulfate (IdoA2S-GalNAc4S), free chain + H2O <=> Chondroitin sulfate B / dermatan sulfate (IdoA2S-GalNAc4S), degradation product 1 + H+ + Sulfate | lysosome | - | (Arsb) or (Arsb) | -
Beta-N-acetylhexosaminidase, lysosomal | Chondroitin sulfate B / dermatan sulfate (IdoA2S-GalNAc4S), degradation product 1 + H2O => N-Acetyl-D-galactosamine + Chondroitin sulfate B / dermatan sulfate (IdoA2S-GalNAc4S), degradation product 2 | lysosome | - | (Hexa) or (Hexa and Hexb) or (Hexb) | -
Iduronate-2-sulfatase, lysosomal | Chondroitin sulfate B / dermatan sulfate (IdoA2S-GalNAc4S), degradation product 2 + H2O => Chondroitin sulfate B / dermatan sulfate (IdoA2S-GalNAc4S), degradation product 3 + H+ + Sulfate | lysosome | - | (Ids) or (Ids) | -
Alpha-L-iduronidase, lysosomal | Chondroitin sulfate B / dermatan sulfate (IdoA2S-GalNAc4S), degradation product 3 + H2O => Chondroitin sulfate A (GalNAc4S-GlcA), degradation product 3 + L-Iduronate | lysosome | - | Idua | -
N-acetylgalactosamine-4-sulfatase, lysosomal | Chondroitin sulfate E (GalNAc4,6diS-GlcA), free chain + H2O <=> Chondroitin sulfate E (GalNAc4,6diS-GlcA), degradation product 1 + H+ + Sulfate | lysosome | - | (Arsb) or (Arsb) | -
N-acetylgalactosamine-6-sulfatase, lysosomal | Chondroitin sulfate E (GalNAc4,6diS-GlcA), degradation product 1 + H2O <=> Chondroitin sulfate E (GalNAc4,6diS-GlcA), degradation product 2 + H+ + Sulfate | lysosome | - | (Ctsa) and (Glb1) and (Galns) and (Neu1) | -
Beta-N-acetylhexosaminidase, lysosomal | Chondroitin sulfate E (GalNAc4,6diS-GlcA), degradation product 2 + H2O => N-Acetyl-D-galactosamine + Chondroitin sulfate E (GalNAc4,6diS-GlcA), degradation product 3 | lysosome | - | (Hexa and Hexb) or (Hexb) or (Hexa) | -
Beta-glucuronidase, lysosomal | Chondroitin sulfate E (GalNAc4,6diS-GlcA), degradation product 3 + H2O => Chondroitin sulfate E (GalNAc4,6diS-GlcA), degradation product 4 + D-Glucuronate | lysosome | - | Gusb | -
Beta-N-acetylhexosaminidase A, lysosomal | Chondroitin sulfate E (GalNAc4,6diS-GlcA), degradation product 4 + 3 H2O => N-Acetyl-D-galactosamine + Chondroitin sulfate E (GalNAc4,6diS-GlcA), degradation product 7 + 2 H+ + 2 Sulfate | lysosome | - | (Hexa) or (Hexa and Hexb) | -
Degradation of proteoglycan linkage region, lysosomal | Chondroitin sulfate E (GalNAc4,6diS-GlcA), degradation product 7 + 5 H2O => 2 D-Galactose + D-Glucuronate + 2 H+ + 2 Sulfate + D-Xylose | lysosome | - | - | -
N-acetylgalactosamine-4-sulfatase, lysosomal | Chondroitin sulfate E (GalNAc4,6diS-GlcA), degradation product 4 + H2O <=> Chondroitin sulfate E (GalNAc4,6diS-GlcA), degradation product 5 + H+ + Sulfate | lysosome | - | (Arsb) or (Arsb) | -
N-acetylgalactosamine-6-sulfatase, lysosomal | Chondroitin sulfate E (GalNAc4,6diS-GlcA), degradation product 5 + H2O <=> Chondroitin sulfate E (GalNAc4,6diS-GlcA), degradation product 6 + H+ + Sulfate | lysosome | - | (Ctsa) and (Glb1) and (Galns) and (Neu1) | -
Beta-N-acetylhexosaminidase, lysosomal | Chondroitin sulfate E (GalNAc4,6diS-GlcA), degradation product 6 + H2O => N-Acetyl-D-galactosamine + Chondroitin sulfate E (GalNAc4,6diS-GlcA), degradation product 7 | lysosome | - | (Hexa and Hexb) or (Hexb) or (Hexa) | -
N-acetylgalactosamine-6-sulfatase, lysosomal | Chondroitin sulfate C (GalNAc6S-GlcA), free chain + H2O <=> Chondroitin sulfate C (GalNAc6S-GlcA), degradation product 1 + H+ + Sulfate | lysosome | - | (Ctsa) and (Glb1) and (Galns) and (Neu1) | -
Beta-N-acetylhexosaminidase, lysosomal | Chondroitin sulfate C (GalNAc6S-GlcA), degradation product 1 + H2O => N-Acetyl-D-galactosamine + Chondroitin sulfate C (GalNAc6S-GlcA), degradation product 2 | lysosome | - | (Hexa) or (Hexa and Hexb) or (Hexb) | -
Beta-glucuronidase, lysosomal | Chondroitin sulfate C (GalNAc6S-GlcA), degradation product 2 + H2O => Chondroitin sulfate C (GalNAc6S-GlcA), degradation product 3 + D-Glucuronate | lysosome | - | Gusb | -
Beta-N-acetylhexosaminidase A, lysosomal | Chondroitin sulfate C (GalNAc6S-GlcA), degradation product 3 + 2 H2O => N-Acetyl-D-galactosamine + Chondroitin sulfate C (GalNAc6S-GlcA), degradation product 5 + H+ + Sulfate | lysosome | - | (Hexa) or (Hexa and Hexb) | -
Degradation of proteoglycan linkage region, lysosomal | Chondroitin sulfate C (GalNAc6S-GlcA), degradation product 5 + 4 H2O => 2 D-Galactose + D-Glucuronate + H+ + Sulfate + D-Xylose | lysosome | - | - | -
N-acetylgalactosamine-6-sulfatase, lysosomal | Chondroitin sulfate C (GalNAc6S-GlcA), degradation product 3 + H2O <=> Chondroitin sulfate C (GalNAc6S-GlcA), degradation product 4 + H+ + Sulfate | lysosome | - | (Ctsa) and (Glb1) and (Galns) and (Neu1) | -
Beta-N-acetylhexosaminidase, lysosomal | Chondroitin sulfate C (GalNAc6S-GlcA), degradation product 4 + H2O => N-Acetyl-D-galactosamine + Chondroitin sulfate C (GalNAc6S-GlcA), degradation product 5 | lysosome | - | (Hexa) or (Hexa and Hexb) or (Hexb) | -
N-acetylgalactosamine-6-sulfatase, lysosomal | Chondroitin sulfate D (GlcNAc6S-GlcA2S), free chain + H2O <=> Chondroitin sulfate D (GlcNAc6S-GlcA2S), degradation product 1 + H+ + Sulfate | lysosome | - | (Ctsa) and (Glb1) and (Galns) and (Neu1) | -
Beta-N-acetylhexosaminidase, lysosomal | Chondroitin sulfate D (GlcNAc6S-GlcA2S), degradation product 1 + H2O => N-Acetyl-D-galactosamine + Chondroitin sulfate D (GlcNAc6S-GlcA2S), degradation product 2 | lysosome | - | (Hexa and Hexb) or (Hexb) or (Hexa) | -
Glucuronate-2-sulfatase, lysosomal | Chondroitin sulfate D (GlcNAc6S-GlcA2S), degradation product 2 + H2O => Chondroitin sulfate D (GlcNAc6S-GlcA2S), degradation product 3 + H+ + Sulfate | lysosome | - | - | -
Beta-glucuronidase, lysosomal | Chondroitin sulfate D (GlcNAc6S-GlcA2S), degradation product 3 + H2O => Chondroitin sulfate D (GlcNAc6S-GlcA2S), degradation product 4 + D-Glucuronate | lysosome | - | Gusb | -
Beta-N-acetylhexosaminidase A, lysosomal | Chondroitin sulfate D (GlcNAc6S-GlcA2S), degradation product 4 + 2 H2O => N-Acetyl-D-galactosamine + Chondroitin sulfate D (GlcNAc6S-GlcA2S), degradation product 6 + H+ + Sulfate | lysosome | - | (Hexa) or (Hexa and Hexb) | -
Glucuronate-2-sulfatase, lysosomal | Chondroitin sulfate D (GlcNAc6S-GlcA2S), degradation product 6 + H2O => Chondroitin sulfate C (GalNAc6S-GlcA), degradation product 5 + H+ + Sulfate | lysosome | - | - | -
N-acetylgalactosamine-6-sulfatase, lysosomal | Chondroitin sulfate D (GlcNAc6S-GlcA2S), degradation product 4 + H2O <=> Chondroitin sulfate D (GlcNAc6S-GlcA2S), degradation product 5 + H+ + Sulfate | lysosome | - | (Ctsa) and (Glb1) and (Galns) and (Neu1) | -
Beta-N-acetylhexosaminidase, lysosomal | Chondroitin sulfate D (GlcNAc6S-GlcA2S), degradation product 5 + H2O => N-Acetyl-D-galactosamine + Chondroitin sulfate D (GlcNAc6S-GlcA2S), degradation product 6 | lysosome | - | (Hexa and Hexb) or (Hexb) or (Hexa) | -
Chondroitin sulfate B proteoglycan protease, lysosome (endosome) | Chondroitin sulfate B / dermatan sulfate (IdoA2S-GalNAc4S) proteoglycan + H2O => Ser__Gly/Ala__X__Gly + Chondroitin sulfate B / dermatan sulfate (IdoA2S-GalNAc4S), free chain | lysosome | - | - | -
Beta-N-acetylhexosaminidase A, lysosomal | Chondroitin sulfate B / dermatan sulfate (IdoA2S-GalNAc4S), free chain + 2 H2O => N-Acetyl-D-galactosamine + Chondroitin sulfate B / dermatan sulfate (IdoA2S-GalNAc4S), degradation product 2 + H+ + Sulfate | lysosome | - | (Hexa) or (Hexa and Hexb) | -
Chondroitin sulfate C proteoglycan protease, lysosome (endosome) | Chondroitin sulfate C (GalNAc6S-GlcA) proteoglycan + H2O => Ser__Gly/Ala__X__Gly + Chondroitin sulfate C (GalNAc6S-GlcA), free chain | lysosome | - | - | -
Beta-N-acetylhexosaminidase A, lysosomal | Chondroitin sulfate C (GalNAc6S-GlcA), free chain + 2 H2O => N-Acetyl-D-galactosamine + Chondroitin sulfate C (GalNAc6S-GlcA), degradation product 2 + H+ + Sulfate | lysosome | - | (Hexa) or (Hexa and Hexb) | -
Chondroitin sulfate D proteoglycan protease, lysosome (endosome) | Chondroitin sulfate D (GlcNAc6S-GlcA2S) proteoglycan + H2O => Ser__Gly/Ala__X__Gly + Chondroitin sulfate D (GlcNAc6S-GlcA2S), free chain | lysosome | - | - | -
Beta-N-acetylhexosaminidase A, lysosomal | Chondroitin sulfate D (GlcNAc6S-GlcA2S), free chain + 2 H2O => N-Acetyl-D-galactosamine + Chondroitin sulfate D (GlcNAc6S-GlcA2S), degradation product 2 + H+ + Sulfate | lysosome | - | (Hexa) or (Hexa and Hexb) | -
Chondroitin sulfate E proteoglycan protease, lysosome (endosome) | Chondroitin sulfate E (GalNAc4,6diS-GlcA) proteoglycan + H2O => Ser__Gly/Ala__X__Gly + Chondroitin sulfate E (GalNAc4,6diS-GlcA), free chain | lysosome | - | - | -
Beta-N-acetylhexosaminidase A, lysosomal | Chondroitin sulfate E (GalNAc4,6diS-GlcA), free chain + 3 H2O => N-Acetyl-D-galactosamine + Chondroitin sulfate E (GalNAc4,6diS-GlcA), degradation product 3 + 2 H+ + 2 Sulfate | lysosome | - | (Hexa) or (Hexa and Hexb) | -

Genes: Gusb, Idua, Hexa, Hexb, Ids, Arsb, Ctsa, Glb1, Galns, Neu1

Subsystem: Chondroitin sulfate degradation